AGORA2 Enterococcus gilvus CR1: Peptide metabolism
Organism: Enterococcus gilvus CR1
18 reactions and 5 genes.

reaction | equation | compartment | EC | gene rule | PMID
Hydrolysis of L-alanyl-L-aspartate | L-alanyl-L-aspartate + Water <-> L-alanine + L-aspartate | cytosol | 3.4.11.23 | (map or map) or (EGCR1_RS16930 or EGCR1_RS08375 or EGCR1_RS16540 or EGCR1_RS16915) | -
Hydrolysis of L-alanyl-L-glutamine | L-alanyl-L-glutamine + Water <-> L-alanine + L-glutamine | cytosol | 3.4.11.23 | (map or map) or (EGCR1_RS16930 or EGCR1_RS08375 or EGCR1_RS16540 or EGCR1_RS16915) | -
Hydrolysis of L-alanyl-L-glutamate | L-alanyl-L-glutamate + Water <-> L-alanine + L-glutamate | cytosol | 3.4.11.23 | (map or map) or (EGCR1_RS16540 or EGCR1_RS16915 or EGCR1_RS16930 or EGCR1_RS08375) | -
Hydrolysis of L-alanylglycine | L-alanylglycine + Water <-> L-alanine + Glycine | cytosol | 3.4.11.23 | (map or map) or (EGCR1_RS16915 or EGCR1_RS16540 or EGCR1_RS08375 or EGCR1_RS16930) | -
Hydrolysis of L-alanyl-L-histidine | L-alanyl-L-histidine + Water <-> L-alanine + L-histidine | cytosol | 3.4.11.23 | (map or map) or (EGCR1_RS16540 or EGCR1_RS16915 or EGCR1_RS16930 or EGCR1_RS08375) | -
Hydrolysis of L-alanyl-L-leucine | L-alanyl-L-leucine + Water <-> L-alanine + L-leucine | cytosol | 3.4.11.23 | (map or map) or (EGCR1_RS16540 or EGCR1_RS16915 or EGCR1_RS16930 or EGCR1_RS08375) | -
Hydrolysis of L-alanyl-L-threonine | L-alanyl-L-threonine + Water <-> L-alanine + L-threonine | cytosol | 3.4.11.23 | (map or map) or (EGCR1_RS16915 or EGCR1_RS16540 or EGCR1_RS08375 or EGCR1_RS16930) | -
Hydrolysis of L-methionyl-L-alanine | Water + L-methionyl-L-alanine <-> L-alanine + L-methionine | cytosol | 3.4.11.23 | (map or map) or (EGCR1_RS16915 or EGCR1_RS16540 or EGCR1_RS08375 or EGCR1_RS16930) | -
Hydrolysis of Glycyl-L-methionine | Glycyl-L-methionine + Water <-> Glycine + L-methionine | cytosol | 3.4.11.23 | (map or map) or (EGCR1_RS16930 or EGCR1_RS08375 or EGCR1_RS16540 or EGCR1_RS16915) | -
Hydrolysis of Glycyl-L-asparagine | Glycyl-L-asparagine + Water <-> L-asparagine + Glycine | cytosol | 3.4.11.23 | (map or map) or (EGCR1_RS16930 or EGCR1_RS08375 or EGCR1_RS16540 or EGCR1_RS16915) | -
Hydrolysis of Glycyl-L-aspartate | Glycyl-L-aspartate + Water <-> L-aspartate + Glycine | cytosol | 3.4.11.23 | (map or map) or (EGCR1_RS16930 or EGCR1_RS08375 or EGCR1_RS16540 or EGCR1_RS16915) | -
Hydrolysis of Glycyl-L-glutamine | Glycyl-L-glutamine + Water <-> L-glutamine + Glycine | cytosol | 3.4.11.23 | (map or map) or (EGCR1_RS16540 or EGCR1_RS16915 or EGCR1_RS16930 or EGCR1_RS08375) | -
Hydrolysis of Glycyl-L-glutamate | Glycyl-L-glutamate + Water <-> L-glutamate + Glycine | cytosol | 3.4.11.23 | (map or map) or (EGCR1_RS16915 or EGCR1_RS16540 or EGCR1_RS08375 or EGCR1_RS16930) | -
Hydrolysis of Glycylleucine | Glycylleucine + Water <-> Glycine + L-leucine | cytosol | 3.4.11.2 | (map or map) or (EGCR1_RS16930 or EGCR1_RS08375 or EGCR1_RS16540 or EGCR1_RS16915) | -
Hydrolysis of Glycylphenylalanine | Glycylphenylalanine + Water <-> Glycine + L-phenylalanine | cytosol | 3.4.11.2 | (map or map) or (EGCR1_RS16915 or EGCR1_RS16540 or EGCR1_RS08375 or EGCR1_RS16930) | -
Hydrolysis of Prolylglycine | Glycylproline + Water <-> Glycine + L-proline | cytosol | 3.4.13.18 | (map or map) or (EGCR1_RS16930 or EGCR1_RS08375 or EGCR1_RS16540 or EGCR1_RS16915) | -
Hydrolysis of Glycyl-L-tyrosine | Glycyl-L-tyrosine + Water <-> Glycine + L-tyrosine | cytosol | 3.4.11.23 | (map or map) or (EGCR1_RS16930 or EGCR1_RS08375 or EGCR1_RS16540 or EGCR1_RS16915) | -
Gly-Cys aminopeptidase | Gly-Cys + Water -> L-cysteine + Glycine | cytosol | - | (map or map) or (EGCR1_RS16540 or EGCR1_RS16915 or EGCR1_RS16930 or EGCR1_RS08375) | -

Genes: map, EGCR1_RS16930, EGCR1_RS08375, EGCR1_RS16540, EGCR1_RS16915